One subsystem of AGORA2 Corynebacterium argentoratense CNM 46305 c1, a genome-scale metabolic model of Corynebacterium argentoratense CNM 46305 c1, version 2.01: 3 reactions and 1 gene.

- Dimethylallyl diphosphate + Isopentenyl diphosphate => Geranyl diphosphate + Diphosphate in the cytosol. Dimethylallyltranstransferase (EC 2.5.1.1), no gene assigned. Rhea 22411; KEGG R01658; MetaNetX MNXR97512.
- Geranyl diphosphate + Isopentenyl diphosphate => Farnesyl diphosphate + Diphosphate in the cytosol. Geranyltranstransferase (EC 2.5.1.10), encoded by VE31_RS02135. Rhea 19364; KEGG R02003; MetaNetX MNXR99634.
- Farnesyl diphosphate + Isopentenyl diphosphate => 2-trans,6-trans,10-trans-geranylgeranyl diphosphate(3-) + Diphosphate in the cytosol. Farnesyltranstransferase (EC 2.5.1.29), encoded by VE31_RS02135. MetaNetX MNXR55435.

Subsystem: Cholesterol metabolism